# Cardiolipin Biosynthesis CL(a-13:0/a-15:0/i-20:0/i-19:0) (SMP0044230, PW045134)

Organism: Homo sapiens
Category: Disease

## Summary
Cardiolipin (CL) is an important component of the inner mitochondrial membrane where it constitutes about 20% of the total lipid composition. It is essential for the optimal function of numerous enzymes that are involved in mitochondrial energy metabolism. (Wikipedia) Cardiolipin biosynthesis occurs mainly in the mitochondria, but there also exists an alternative synthesis route for CDP-diacylglycerol that takes place in the endoplasmic reticulum. This second route may supplement this pathway. All membrane-localized enzymes are coloured dark green in the image. First, dihydroxyacetone phosphate (or glycerone phosphate) from glycolysis is used by the cytosolic enzyme glycerol-3-phosphate dehydrogenase [NAD(+)] to synthesize sn-glycerol 3-phosphate. Second, the mitochondrial outer membrane enzyme glycerol-3-phosphate acyltransferase esterifies an acyl-group to the sn-1 position of sn-glycerol 3-phosphate to form 1-acyl-sn-glycerol 3-phosphate (lysophosphatidic acid or LPA). Third, the enzyme 1-acyl-sn-glycerol-3-phosphate acyltransferase converts LPA into phosphatidic acid (PA or 1,2-diacyl-sn-glycerol 3-phosphate) by esterifying an acyl-group to the sn-2 position of the glycerol backbone. PA is then transferred to the inner mitochondrial membrane to continue cardiolipin synthesis. Fourth, magnesium-dependent phosphatidate cytidylyltransferase catalyzes the conversion of PA into CDP-diacylglycerol. Fifth, CDP-diacylglycerol--glycerol-3-phosphate 3-phosphatidyltransferase synthesizes phosphatidylglycerophosphate (PGP). Sixth, phosphatidylglycerophosphatase and protein-tyrosine phosphatase dephosphorylates PGP to form phosphatidylglycerol (PG). Last, cardiolipin synthase catalyzes the synthesis of cardiolipin by transferring a phosphatidyl group from a second CDP-diacylglycerol to PG. It requires a divalent metal cation cofactor. Newly synthesized cardiolipins undergo remodeling, a process carried out by the enzyme tafazzin. A mutated tafazzin gene disrupts this post-synthetic remodeling and causes Barth syndrome (BTHS), an X-linked human disease (PMID: 16973164). BTHS patients seem to lack acyl specificity and consequently, many potential cardiolipin species can exist (PMID: 16226238).

## Reactions
1. NADH + Dihydroxyacetone phosphate + Hydrogen Ion => NAD + Glycerol 3-phosphate; catalysed by Glycerol-3-phosphate dehydrogenase [NAD(+)], cytoplasmic (GPD1)
2. Anteisotridecanoyl-CoA + Glycerol 3-phosphate => Coenzyme A + LPA(a-13:0/0:0); catalysed by Glycerol-3-phosphate acyltransferase 1, mitochondrial (GPAM)
3. Anteisopentadecanoyl-CoA + LPA(a-13:0/0:0) => Coenzyme A + PA(a-13:0/a-15:0); catalysed by 1-acyl-sn-glycerol-3-phosphate acyltransferase epsilon (AGPAT5)
4. Cytidine triphosphate + PA(a-13:0/a-15:0) => CDP-DG(a-13:0/a-15:0) + Pyrophosphate; catalysed by Phosphatidate cytidylyltransferase 2 (CDS2); EC 2.7.7.41
5. CDP-DG(a-13:0/a-15:0) + Glycerol 3-phosphate => Cytidine monophosphate + PGP(a-13:0/a-15:0); catalysed by CDP-diacylglycerol--glycerol-3-phosphate 3-phosphatidyltransferase, mitochondrial (PGS1); EC 2.7.8.5
6. Water + PGP(a-13:0/a-15:0) => PG(a-13:0/a-15:0) + Phosphate; catalysed by Phosphatidylglycerophosphatase and protein-tyrosine phosphatase 1 (PTPMT1)
7. PG(a-13:0/a-15:0) + CDP-DG(i-20:0/i-19:0) => Cytidine monophosphate + CL(a-13:0/a-15:0/i-20:0/i-19:0); catalysed by Cardiolipin synthase (CRLS1)

## Linked pathways
Glycolysis via Dihydroxyacetone phosphate

## Proteins
Phosphatidate cytidylyltransferase 2 (CDS2, O95674); Cardiolipin synthase (CRLS1, Q9UJA2); CDP-diacylglycerol--glycerol-3-phosphate 3-phosphatidyltransferase, mitochondrial (PGS1, Q32NB8); Glycerol-3-phosphate acyltransferase 1, mitochondrial (GPAM, Q9HCL2); Glycerol-3-phosphate dehydrogenase [NAD(+)], cytoplasmic (GPD1, P21695); Phosphatidylglycerophosphatase and protein-tyrosine phosphatase 1 (PTPMT1, Q8WUK0); 1-acyl-sn-glycerol-3-phosphate acyltransferase epsilon (AGPAT5, Q9NUQ2)

## Metabolites
Anteisopentadecanoyl-CoA; Anteisotridecanoyl-CoA; CDP-DG(a-13:0/a-15:0); CDP-DG(i-20:0/i-19:0); CL(a-13:0/a-15:0/i-20:0/i-19:0); Coenzyme A; Cytidine monophosphate; Cytidine triphosphate; Dihydroxyacetone phosphate; Glycerol 3-phosphate; Hydrogen Ion; LPA(a-13:0/0:0); NAD; NADH; PA(a-13:0/a-15:0); PG(a-13:0/a-15:0); PGP(a-13:0/a-15:0); Phosphate; Pyrophosphate; Water

## References
PMID 16678169, PMID 21173190, PMID 22409430, PMID 18238778, PMID 16460752, PMID 24549054, PMID 7772607, PMID 14702039, PMID 17974005